A KEGG organism pathway
Organism: Plantactinospora sp. BB1 (Prokaryotes > Bacteria > Actinomycetota > Plantactinospora) (part 7 of 9)
Derived from the reference map by orthology, which does not show that the pathway is active here.

## Further reactions
Prunasin <=> Amygdalin. Prunasin + D-Glucose <=> Amygdalin + H2O (R02985, EC 3.2.1.21). Catalysed by beta-glucosidase: C6W10_15570, C6W10_25545, C6W10_25675, C6W10_32505, C6W10_35065; beta-glucosidase: C6W10_05785, C6W10_15520, C6W10_31560.
Isoquercitrin <=> Rutin. Rutin + H2O <=> Isoquercitrin + beta-L-Rhamnose (R13063, EC 3.2.1.40). Catalysed by alpha-L-rhamnosidase: C6W10_17395, C6W10_17400, C6W10_17425.
Quercetin <=> Isoquercitrin. Isoquercitrin + H2O <=> Quercetin + beta-D-Glucose (R13065, EC 3.2.1.21). Catalysed by beta-glucosidase: C6W10_15570, C6W10_25545, C6W10_25675, C6W10_32505, C6W10_35065; beta-glucosidase: C6W10_05785, C6W10_15520, C6W10_31560.
4-Coumaryl alcohol <=> p-Hydroxyphenyl lignin (R04007, EC 1.11.1.21). Catalysed by catalase-peroxidase: katG.
Coniferyl alcohol <=> Guaiacyl lignin (R02596, EC 1.11.1.21). Catalysed by catalase-peroxidase: katG.
Sinapyl alcohol <=> Syringyl lignin (R03919, EC 1.11.1.21). Catalysed by catalase-peroxidase: katG.
Itaconate <=> Itaconyl-CoA. ATP + Itaconate + CoA <=> ADP + Orthophosphate + Itaconyl-CoA (R02404, EC 6.2.1.5). Catalysed by succinyl-CoA synthetase alpha subunit: C6W10_05575, C6W10_23975; succinyl-CoA synthetase beta subunit: C6W10_05570, C6W10_23980.
2-Deoxy-5-keto-D-gluconic acid 6-phosphate <=> 2-Deoxy-5-keto-D-gluconic acid. 2-Deoxy-5-keto-D-gluconic acid + ATP <=> 2-Deoxy-5-keto-D-gluconic acid 6-phosphate + ADP (R05661, EC 2.7.1.92). Catalysed by 5-dehydro-2-deoxygluconokinase: iolC (C6W10_03410).
D-Fructose 6-phosphate <=> D-Fructose 1,6-bisphosphate. Diphosphate + D-Fructose 6-phosphate <=> Orthophosphate + D-Fructose 1,6-bisphosphate (R00764, EC 2.7.1.90). Catalysed by ATP-dependent phosphofructokinase / diphosphate-dependent phosphofructokinase: C6W10_26655.
D-Ribulose 5-phosphate <=> D-Ribitol 5-phosphate. D-Ribitol 5-phosphate + NADP+ <=> D-Ribulose 5-phosphate + NADPH + H+ (R01525, EC 1.1.1.405). Catalysed by ribitol-5-phosphate 2-dehydrogenase (NADP+) / D-ribitol-5-phosphate cytidylyltransferase: C6W10_06500.
D-Ribulose 5-phosphate <=> D-Ribulose. ATP + D-Ribulose <=> ADP + D-Ribulose 5-phosphate (R01526, EC 2.7.1.16). Catalysed by L-ribulokinase: araB (C6W10_02985).
GTP <=> Guanosine 3'-diphosphate 5'-triphosphate. ATP + GTP <=> AMP + Guanosine 3'-diphosphate 5'-triphosphate (R00429, EC 2.7.6.5). Catalysed by GTP diphosphokinase / guanosine-3',5'-bis(diphosphate) 3'-diphosphatase: C6W10_26790, C6W10_32350.
Guanosine 3'-diphosphate 5'-triphosphate <=> Guanosine 3',5'-bis(diphosphate). Guanosine 3'-diphosphate 5'-triphosphate + H2O <=> Guanosine 3',5'-bis(diphosphate) + Orthophosphate (R03409, EC 3.6.1.11, 3.6.1.40). Catalysed by exopolyphosphatase / guanosine-5'-triphosphate,3'-diphosphate pyrophosphatase: C6W10_08620, C6W10_23765.
Guanosine 3',5'-bis(diphosphate) <=> GDP. Guanosine 3',5'-bis(diphosphate) + H2O <=> GDP + Diphosphate (R00336, EC 3.1.7.2). Catalysed by GTP diphosphokinase / guanosine-3',5'-bis(diphosphate) 3'-diphosphatase: C6W10_26790, C6W10_32350.
GDP <=> GTP. GTP + Pyruvate <=> GDP + Phosphoenolpyruvate (R00430, EC 2.7.1.40). Catalysed by pyruvate kinase: pyk.
Guanine <=> GMP. GMP + Diphosphate <=> Guanine + 5-Phospho-alpha-D-ribose 1-diphosphate (R01229, EC 2.4.2.8). Catalysed by hypoxanthine phosphoribosyltransferase: hpt (C6W10_07180).
Xanthine <=> Xanthosine 5'-phosphate. Xanthosine 5'-phosphate + Diphosphate <=> Xanthine + 5-Phospho-alpha-D-ribose 1-diphosphate (R02142, EC 2.4.2.8). Catalysed by hypoxanthine phosphoribosyltransferase: hpt.
Xanthosine 5'-phosphate <=> Xanthosine. Xanthosine 5'-phosphate + H2O <=> Xanthosine + Orthophosphate (R02719, EC 3.1.3.5). Catalysed by 5'-nucleotidase: C6W10_06545; 5'-nucleotidase: C6W10_33185; 5'/3'-nucleotidase: C6W10_27590.
Xanthosine <=> Xanthine. Xanthosine + Orthophosphate <=> Xanthine + alpha-D-Ribose 1-phosphate (R02297, EC 2.4.2.1). Catalysed by purine-nucleoside phosphorylase: deoD.
dGTP <=> dGMP. dGTP + H2O <=> dGMP + Diphosphate (R01855, EC 3.6.1.-). Catalysed by XTP/dITP diphosphohydrolase: rdgB (C6W10_12345).
dGTP <=> Deoxyguanosine. dGTP + H2O <=> Deoxyguanosine + Triphosphate (R01856, EC 3.1.5.1). Catalysed by dGTPase: C6W10_34810.
Deoxyguanosine <=> dGMP. dGMP + H2O <=> Deoxyguanosine + Orthophosphate (R01968, EC 3.1.3.5). Catalysed by 5'-nucleotidase: C6W10_06545; 5'-nucleotidase: C6W10_33185; 5'/3'-nucleotidase: C6W10_27590.
Deoxyguanosine <=> Guanine. Deoxyguanosine + Orthophosphate <=> Guanine + 2-Deoxy-D-ribose 1-phosphate (R01969, EC 2.4.2.1). Catalysed by purine-nucleoside phosphorylase: deoD.
Folinic acid <=> 5,10-Methenyltetrahydrofolate. ATP + Folinic acid + H+ <=> ADP + Orthophosphate + 5,10-Methenyltetrahydrofolate (R02301, EC 6.3.3.2). Catalysed by 5-formyltetrahydrofolate cyclo-ligase: C6W10_09220.
Tetrahydrofolate <=> 10-Formyltetrahydrofolate. L-Methionyl-tRNA + 10-Formyltetrahydrofolate <=> Tetrahydrofolate + N-Formylmethionyl-tRNA (R03940, EC 2.1.2.9). Catalysed by methionyl-tRNA formyltransferase: C6W10_01675, C6W10_19920, C6W10_31970.
Methanethiol <=> Hydrogen sulfide. Methanethiol + Oxygen + H2O <=> Hydrogen sulfide + Formaldehyde + Hydrogen peroxide (R01851, EC 1.8.3.4). Catalysed by methanethiol oxidase: C6W10_00415.
Thiosulfate <=> Sulfite. Thiosulfate + Cyanide ion <=> Sulfite + Thiocyanate (R01931, EC 2.8.1.1). Catalysed by thiosulfate/3-mercaptopyruvate sulfurtransferase: C6W10_08295, C6W10_14985, C6W10_29830.
Adenylyl sulfate <=> P1,P4-Bis(5'-adenosyl)tetraphosphate. Adenylyl sulfate + ATP <=> Sulfate + P1,P4-Bis(5'-adenosyl)tetraphosphate (R01618, EC 2.7.7.53). Catalysed by ATP adenylyltransferase: C6W10_32490.
AMP <=> Adenosine. ATP + Adenosine <=> ADP + AMP (R00185, EC 2.7.1.20). Catalysed by adenosine kinase: C6W10_26875.
Adenosine <=> Adenine. Adenosine + Orthophosphate <=> Adenine + alpha-D-Ribose 1-phosphate (R01561, EC 2.4.2.1). Catalysed by purine-nucleoside phosphorylase: deoD.
AMP <=> Adenine. AMP + Diphosphate <=> Adenine + 5-Phospho-alpha-D-ribose 1-diphosphate (R00190, EC 2.4.2.7). Catalysed by adenine phosphoribosyltransferase: C6W10_30670, C6W10_32355.
P1,P4-Bis(5'-adenosyl)tetraphosphate <=> ADP. ADP + ATP <=> Orthophosphate + P1,P4-Bis(5'-adenosyl)tetraphosphate (R00126, EC 2.7.7.53). Catalysed by ATP adenylyltransferase: C6W10_32490.
3',5'-Cyclic AMP <=> AMP. 3',5'-Cyclic AMP + H2O <=> AMP (R00191, EC 3.1.4.53). Catalysed by 3',5'-cyclic-AMP phosphodiesterase: C6W10_14170, C6W10_27690.
dATP <=> dADP. dATP + Pyruvate <=> dADP + Phosphoenolpyruvate (R01138, EC 2.7.1.40). Catalysed by pyruvate kinase: pyk.
dADP <=> dAMP. ATP + dAMP <=> ADP + dADP (R01547, EC 2.7.4.3). Catalysed by adenylate kinase: C6W10_24565.
dAMP <=> Deoxyadenosine. dAMP + H2O <=> Deoxyadenosine + Orthophosphate (R02088, EC 3.1.3.5). Catalysed by 5'-nucleotidase: C6W10_06545; 5'-nucleotidase: C6W10_33185; 5'/3'-nucleotidase: C6W10_27590.
Deoxyadenosine <=> Deoxyinosine. Deoxyadenosine + H2O <=> Deoxyinosine + Ammonia (R02556, EC 3.5.4.4). Catalysed by adenosine deaminase: C6W10_09630, add.
Deoxyadenosine <=> Adenine. Deoxyadenosine + Orthophosphate <=> Adenine + 2-Deoxy-D-ribose 1-phosphate (R02557, EC 2.4.2.1). Catalysed by purine-nucleoside phosphorylase: deoD.
Methanesulfonic acid <=> Sulfite. Methanesulfonic acid + Reduced FMN + Oxygen <=> FMN + Sulfite + H2O + Formaldehyde (R10206, EC 1.14.14.34, 1.14.14.5). Catalysed by FMN reductase: C6W10_02255, C6W10_02480; alkanesulfonate monooxygenase: C6W10_02460.
L-Methionine <=> Methanethiol. L-Methionine + H2O <=> Methanethiol + Ammonia + 2-Oxobutanoate (R00654, EC 4.4.1.11). Catalysed by methionine-gamma-lyase: C6W10_19770.
Cob(I)yrinate a,c diamide <=> Adenosyl cobyrinate a,c diamide. Cob(I)yrinate a,c diamide + ATP <=> Adenosyl cobyrinate a,c diamide + Triphosphate (R05220, EC 2.5.1.17). Catalysed by cob(I)alamin adenosyltransferase: C6W10_21660, C6W10_23050; cob(I)alamin adenosyltransferase: cobO.
1-(5'-Phosphoribosyl)-5-amino-4-imidazolecarboxamide <=> 5-Amino-4-imidazolecarboxyamide. 1-(5'-Phosphoribosyl)-5-amino-4-imidazolecarboxamide + Diphosphate <=> 5-Amino-4-imidazolecarboxyamide + 5-Phospho-alpha-D-ribose 1-diphosphate (R04378, EC 2.4.2.7). Catalysed by adenine phosphoribosyltransferase: C6W10_30670, C6W10_32355.
Hypoxanthine <=> Deoxyinosine. Deoxyinosine + Orthophosphate <=> Hypoxanthine + 2-Deoxy-D-ribose 1-phosphate (R02748, EC 2.4.2.1). Catalysed by purine-nucleoside phosphorylase: deoD.
IMP <=> Hypoxanthine. IMP + Diphosphate <=> Hypoxanthine + 5-Phospho-alpha-D-ribose 1-diphosphate (R01132, EC 2.4.2.8). Catalysed by hypoxanthine phosphoribosyltransferase: hpt.
IMP <=> GMP. IMP + Ammonia + NADP+ <=> GMP + NADPH + H+ (R01134, EC 1.7.1.7). Catalysed by GMP reductase: C6W10_09795.
Dimethylallyl diphosphate <=> tRNA containing 6-isopentenyladenosine. Dimethylallyl diphosphate + tRNA adenine <=> Diphosphate + tRNA containing 6-isopentenyladenosine (R01122, EC 2.5.1.75). Catalysed by tRNA dimethylallyltransferase: C6W10_14920.
3-Methyl-2-oxobutanoic acid <=> L-Valine. L-Valine + H2O + NAD+ <=> 3-Methyl-2-oxobutanoic acid + Ammonia + NADH + H+ (R01434, EC 1.4.1.23). Catalysed by valine dehydrogenase (NAD+): C6W10_31115.
3-Methyl-2-oxobutanoic acid <=> [Dihydrolipoyllysine-residue (2-methylpropanoyl)transferase] S-(2-methylpropanoyl)dihydrolipoyllysine. 3-Methyl-2-oxobutanoic acid + Enzyme N6-(lipoyl)lysine <=> [Dihydrolipoyllysine-residue (2-methylpropanoyl)transferase] S-(2-methylpropanoyl)dihydrolipoyllysine + CO2 (R01701, EC 1.2.4.4). Catalysed by 2-oxoisovalerate dehydrogenase E1 component subunit alpha: pdhA; 2-oxoisovalerate dehydrogenase E1 component subunit beta: C6W10_30750; 2-oxoisovalerate dehydrogenase E1 component: C6W10_27380.
2-Oxobutanoate <=> 2-(alpha-Hydroxypropyl)thiamine diphosphate. 2-Oxobutanoate + Thiamin diphosphate <=> 2-(alpha-Hydroxypropyl)thiamine diphosphate + CO2 (R10996, EC 1.2.4.4). Catalysed by 2-oxoisovalerate dehydrogenase E1 component subunit alpha: pdhA; 2-oxoisovalerate dehydrogenase E1 component subunit beta: C6W10_30750; 2-oxoisovalerate dehydrogenase E1 component: C6W10_27380.
2-(alpha-Hydroxypropyl)thiamine diphosphate <=> Enzyme N6-(S-propyldihydrolipoyl)lysine. 2-(alpha-Hydroxypropyl)thiamine diphosphate + Enzyme N6-(lipoyl)lysine <=> Enzyme N6-(S-propyldihydrolipoyl)lysine + Thiamin diphosphate (R10997, EC 1.2.4.4). Catalysed by 2-oxoisovalerate dehydrogenase E1 component subunit alpha: pdhA; 2-oxoisovalerate dehydrogenase E1 component subunit beta: C6W10_30750; 2-oxoisovalerate dehydrogenase E1 component: C6W10_27380.
(S)-3-Methyl-2-oxopentanoic acid <=> [Dihydrolipoyllysine-residue (2-methylpropanoyl)transferase] S-(2-methylbutanoyl)dihydrolipoyllysine. (S)-3-Methyl-2-oxopentanoic acid + Enzyme N6-(lipoyl)lysine <=> [Dihydrolipoyllysine-residue (2-methylpropanoyl)transferase] S-(2-methylbutanoyl)dihydrolipoyllysine + CO2 (R04225, EC 1.2.4.4). Catalysed by 2-oxoisovalerate dehydrogenase E1 component subunit alpha: pdhA; 2-oxoisovalerate dehydrogenase E1 component subunit beta: C6W10_30750; 2-oxoisovalerate dehydrogenase E1 component: C6W10_27380.
(S)-2-Methylbutanoyl-CoA <=> [Dihydrolipoyllysine-residue (2-methylpropanoyl)transferase] S-(2-methylbutanoyl)dihydrolipoyllysine. (S)-2-Methylbutanoyl-CoA + Enzyme N6-(dihydrolipoyl)lysine <=> CoA + [Dihydrolipoyllysine-residue (2-methylpropanoyl)transferase] S-(2-methylbutanoyl)dihydrolipoyllysine (R03174, EC 2.3.1.168). Catalysed by 2-oxoisovalerate dehydrogenase E2 component (dihydrolipoyl transacylase): C6W10_30745.
alpha-D-Glucose <=> D-Fructose (R00878, EC 5.3.1.5). Catalysed by xylose isomerase: xylA (C6W10_22585).
D-Fructose <=> D-Fructose 6-phosphate. ATP + D-Fructose <=> ADP + D-Fructose 6-phosphate (R00760, EC 2.7.1.4). Catalysed by fructokinase: C6W10_33290.
D-Fructose 1-phosphate <=> Glycerone phosphate. D-Fructose 1-phosphate <=> Glycerone phosphate + D-Glyceraldehyde (R02568, EC 4.1.2.13). Catalysed by fructose-bisphosphate aldolase, class II: C6W10_16595, C6W10_30925.
D-Fructose 1-phosphate <=> D-Fructose 1,6-bisphosphate. ATP + D-Fructose 1-phosphate <=> ADP + D-Fructose 1,6-bisphosphate (R13203, EC 2.7.1.56). Catalysed by 1-phosphofructokinase: pfkB (C6W10_02350), pfkB (C6W10_16585), C6W10_27585.
alpha-D-Glucose <=> beta-D-Glucose (R01602, EC 5.1.3.3). Catalysed by aldose 1-epimerase: C6W10_29205.
beta-D-Glucose <=> beta-D-Glucose 6-phosphate. ATP + beta-D-Glucose <=> ADP + beta-D-Glucose 6-phosphate (R01600, EC 2.7.1.2). Catalysed by glucokinase: C6W10_05420, C6W10_07930, C6W10_11795, C6W10_13665, C6W10_26720.
beta-D-Glucose <=> beta-D-Glucose 6-phosphate. Polyphosphate + beta-D-Glucose <=> Polyphosphate + beta-D-Glucose 6-phosphate (R02187, EC 2.7.1.63). Catalysed by polyphosphate glucokinase: C6W10_25395.
CTP <=> CMP. CTP + H2O <=> CMP + Diphosphate (R00515, EC 3.6.1.-). Catalysed by nucleoside triphosphate pyrophosphatase: C6W10_09825.
CMP <=> Cytidine. CMP + H2O <=> Cytidine + Orthophosphate (R00511, EC 3.1.3.5). Catalysed by 5'-nucleotidase: C6W10_06545; 5'-nucleotidase: C6W10_33185; 5'/3'-nucleotidase: C6W10_27590.
Cytidine <=> Uridine. Cytidine + H2O <=> Uridine + Ammonia (R01878, EC 3.5.4.5). Catalysed by cytidine deaminase: C6W10_09610.
Uracil <=> Pseudouridine 5'-phosphate. Uracil + D-Ribose 5-phosphate <=> Pseudouridine 5'-phosphate + H2O (R01055, EC 4.2.1.70). Catalysed by pseudouridylate synthase: C6W10_15110.
CDP <=> CMP. ATP + CMP <=> ADP + CDP (R00512, EC 2.7.4.25). Catalysed by CMP/dCMP kinase: C6W10_21945, C6W10_31980.
dUDP <=> dUMP. ATP + dUMP <=> ADP + dUDP (R02098, EC 2.7.4.9). Catalysed by dTMP kinase: C6W10_28895.
L-Lysine <=> (3S)-3,6-Diaminohexanoate (R00461, EC 5.4.3.2). Catalysed by lysine 2,3-aminomutase: C6W10_18285.
(3S)-3,6-Diaminohexanoate <=> (3S,5S)-3,5-Diaminohexanoate (R03275, EC 5.4.3.3). Catalysed by beta-lysine 5,6-aminomutase alpha subunit: C6W10_18270.
(3S,5S)-3,5-Diaminohexanoate <=> (S)-5-Amino-3-oxohexanoic acid. (3S,5S)-3,5-Diaminohexanoate + H2O + NAD+ <=> (S)-5-Amino-3-oxohexanoic acid + Ammonia + NADH + H+ (R03349, EC 1.4.1.11). Catalysed by L-erythro-3,5-diaminohexanoate dehydrogenase: C6W10_18280.
(S)-5-Amino-3-oxohexanoic acid <=> L-3-Aminobutyryl-CoA. (S)-5-Amino-3-oxohexanoic acid + Acetyl-CoA <=> L-3-Aminobutyryl-CoA + Acetoacetate (R10564, EC 2.3.1.247). Catalysed by 3-keto-5-aminohexanoate cleavage enzyme: C6W10_08460.
L-3-Aminobutyryl-CoA <=> Crotonoyl-CoA. L-3-Aminobutyryl-CoA <=> Crotonoyl-CoA + Ammonia (R03030, EC 4.3.1.14). Catalysed by 3-aminobutyryl-CoA ammonia-lyase: C6W10_18260.
D-Proline <=> 1-Pyrroline-2-carboxylate. D-Proline + Oxygen <=> 1-Pyrroline-2-carboxylate + Hydrogen peroxide (R02894, EC 1.4.3.3). Catalysed by D-amino-acid oxidase: C6W10_05870, C6W10_25355.
D-Lysine <=> (2R,5S)-2,5-Diaminohexanoate (R02852, EC 5.4.3.3). Catalysed by beta-lysine 5,6-aminomutase alpha subunit: C6W10_18270.
Cadaverine <=> 5-Aminopentanal. Cadaverine + H2O + Oxygen <=> 5-Aminopentanal + Ammonia + Hydrogen peroxide (R06740, EC 1.4.3.21). Catalysed by primary-amine oxidase: C6W10_06190.
L-Serine <=> Dehydroalanine. L-Serine <=> Dehydroalanine + H2O (R00590, EC 4.3.1.17). Catalysed by L-serine dehydratase: C6W10_29290.
L-Serine <=> L-Cysteine. L-Serine + Hydrogen sulfide <=> L-Cysteine + H2O (R00891, EC 4.2.1.22). Catalysed by cystathionine beta-synthase: C6W10_23575.
L-Serine <=> 5,10-Methylenetetrahydromethanopterin. L-Serine + 5,6,7,8-Tetrahydromethanopterin <=> 5,10-Methylenetetrahydromethanopterin + Glycine + H2O (R09099, EC 2.1.2.1). Catalysed by glycine hydroxymethyltransferase: C6W10_00205, glyA, C6W10_23145.
D-Glycerate <=> 2-Hydroxy-3-oxopropanoate. D-Glycerate + NAD+ <=> 2-Hydroxy-3-oxopropanoate + NADH + H+ (R01745, EC 1.1.1.60). Catalysed by 2-hydroxy-3-oxopropionate reductase: C6W10_05610.
D-Glycerate <=> 2-Hydroxy-3-oxopropanoate. D-Glycerate + NADP+ <=> 2-Hydroxy-3-oxopropanoate + NADPH + H+ (R01747, EC 1.1.1.60). Catalysed by 2-hydroxy-3-oxopropionate reductase: C6W10_05610.
Chitin <=> N-Acetyl-D-glucosamine. Chitin + H2O <=> N-Acetyl-D-glucosamine + Chitin (R01206, EC 3.2.1.14). Catalysed by chitinase: C6W10_02920, C6W10_03255, C6W10_06695, C6W10_11090, C6W10_26615, C6W10_31855.
Chitin <=> Chitobiose. Chitin + H2O <=> Chitobiose + Chitin (R02334, EC 3.2.1.14). Catalysed by chitinase: C6W10_02920, C6W10_03255, C6W10_06695, C6W10_11090, C6W10_26615, C6W10_31855.
Chitobiose <=> N-Acetyl-D-glucosamine. Chitobiose + H2O <=> 2 N-Acetyl-D-glucosamine (R00022, EC 3.2.1.52). Catalysed by beta-N-acetylhexosaminidase: C6W10_10040, C6W10_12940, C6W10_23805, C6W10_27495, C6W10_32605; hexosaminidase: C6W10_17210, C6W10_34830.
Uroporphyrinogen I <=> Coproporphyrinogen I. Uroporphyrinogen I <=> Coproporphyrinogen I + 4 CO2 (R04972, EC 4.1.1.37). Catalysed by uroporphyrinogen decarboxylase: C6W10_15300.
Protoporphyrin <=> Magnesium protoporphyrin. ATP + Protoporphyrin + Magnesium cation + H2O <=> ADP + Orthophosphate + Magnesium protoporphyrin + 2 H+ (R03877, EC 6.6.1.1). Catalysed by magnesium chelatase subunit D: C6W10_04920; magnesium chelatase subunit I: C6W10_12025.
Heme <=> Heme O. Heme + H2O + trans,trans-Farnesyl diphosphate <=> Heme O + Diphosphate (R07411, EC 2.5.1.141). Catalysed by heme o synthase: C6W10_33595.
Heme O <=> Heme A. Heme O + H2O + 2 Acceptor <=> Heme A + 2 Reduced acceptor (R07412, EC 1.17.99.9). Catalysed by heme a synthase: C6W10_33580.
Hydroxyproline <=> L-1-Pyrroline-3-hydroxy-5-carboxylate. Hydroxyproline + NAD+ <=> L-1-Pyrroline-3-hydroxy-5-carboxylate + NADH + H+ (R03291, EC 1.5.1.2). Catalysed by pyrroline-5-carboxylate reductase: proC.
Hydroxyproline <=> L-1-Pyrroline-3-hydroxy-5-carboxylate. Hydroxyproline + NADP+ <=> L-1-Pyrroline-3-hydroxy-5-carboxylate + NADPH + H+ (R03293, EC 1.5.1.2). Catalysed by pyrroline-5-carboxylate reductase: proC.
L-Proline <=> D-Proline (R01255, EC 5.1.1.4). Catalysed by proline racemase: C6W10_05195.
alpha-D-Ribose 1-phosphate <=> D-Ribose 5-phosphate (R01057, EC 5.4.2.2). Catalysed by phosphoglucomutase: C6W10_06330.
UMP <=> UTP. UTP + H2O <=> UMP + Diphosphate (R00662, EC 3.6.1.-). Catalysed by nucleoside triphosphate pyrophosphatase: C6W10_09825.
UMP <=> Uridine. UMP + H2O <=> Uridine + Orthophosphate (R00963, EC 3.1.3.5). Catalysed by 5'-nucleotidase: C6W10_06545; 5'-nucleotidase: C6W10_33185; 5'/3'-nucleotidase: C6W10_27590.
UMP <=> Uracil. UMP + Diphosphate <=> Uracil + 5-Phospho-alpha-D-ribose 1-diphosphate (R00966, EC 2.4.2.9). Catalysed by uracil phosphoribosyltransferase: C6W10_09710; pyrimidine operon attenuation protein / uracil phosphoribosyltransferase: C6W10_32050.
Riboflavin <=> FMN. FMN + H2O <=> Riboflavin + Orthophosphate (R00548, EC 3.1.3.102). Catalysed by FMN hydrolase / 5-amino-6-(5-phospho-D-ribitylamino)uracil phosphatase: C6W10_07605.
Thiamin diphosphate <=> Thiamin monophosphate. Thiamin diphosphate + H2O <=> Thiamin monophosphate + Orthophosphate (R00615, EC 3.6.1.-). Catalysed by ribosome biogenesis GTPase / thiamine phosphate phosphatase: rsgA.
Thiamin diphosphate <=> Thiamin triphosphate. Thiamin diphosphate + ADP <=> Thiamin triphosphate + AMP (R11319, EC 2.7.4.3). Catalysed by adenylate kinase: C6W10_24565.
Inositol 1-phosphate <=> myo-Inositol. Inositol 1-phosphate + H2O <=> myo-Inositol + Orthophosphate (R01185, EC 3.1.3.25). Catalysed by myo-inositol-1(or 4)-monophosphatase: C6W10_15140, C6W10_33010.
myo-Inositol <=> 2,4,6/3,5-Pentahydroxycyclohexanone. myo-Inositol + NAD+ <=> 2,4,6/3,5-Pentahydroxycyclohexanone + NADH + H+ (R01183, EC 1.1.1.18). Catalysed by myo-inositol 2-dehydrogenase / D-chiro-inositol 1-dehydrogenase: C6W10_01145, C6W10_25785.
2,4,6/3,5-Pentahydroxycyclohexanone <=> 3D-3,5/4-Trihydroxycyclohexane-1,2-dione. 2,4,6/3,5-Pentahydroxycyclohexanone <=> 3D-3,5/4-Trihydroxycyclohexane-1,2-dione + H2O (R02782, EC 4.2.1.44). Catalysed by inosose dehydratase: C6W10_01150.
3D-3,5/4-Trihydroxycyclohexane-1,2-dione <=> 5-Deoxy-D-glucuronate. 3D-3,5/4-Trihydroxycyclohexane-1,2-dione + H2O <=> 5-Deoxy-D-glucuronate (R08603, EC 3.7.1.22). Catalysed by 3D-(3,5/4)-trihydroxycyclohexane-1,2-dione acylhydrolase (decyclizing): iolD (C6W10_36185).
5-Deoxy-D-glucuronate <=> 2-Deoxy-5-keto-D-gluconic acid (R08503, EC 5.3.1.30). Catalysed by 5-deoxy-glucuronate isomerase: iolB (C6W10_02820), iolB (C6W10_36180).
1-Phosphatidyl-D-myo-inositol <=> Phosphatidyl-myo-inositol monomannoside. GDP-D-mannose + 1-Phosphatidyl-D-myo-inositol <=> GDP + Phosphatidyl-myo-inositol monomannoside (R12038, EC 2.4.1.345). Catalysed by phosphatidyl-myo-inositol alpha-mannosyltransferase: C6W10_32460.
Triacylated phosphatidyl-myo-inositol monomannoside <=> Triacylated phosphatidyl-myo-inositol dimannoside. GDP-D-mannose + Triacylated phosphatidyl-myo-inositol monomannoside <=> GDP + Triacylated phosphatidyl-myo-inositol dimannoside (R12041, EC 2.4.1.346). Catalysed by phosphatidyl-myo-inositol dimannoside synthase: C6W10_26760.
Triacylated phosphatidyl-myo-inositol dimannoside <=> Triacylated phosphatidyl-myo-inositol trimannoside. GDP-D-mannose + Triacylated phosphatidyl-myo-inositol dimannoside <=> GDP + Triacylated phosphatidyl-myo-inositol trimannoside (R11994, EC 2.4.1.-). Catalysed by alpha-1,6-mannosyltransferase: C6W10_10530.
Phosphatidyl-myo-inositol monomannoside <=> Phosphatidyl-myo-inositol dimannoside. GDP-D-mannose + Phosphatidyl-myo-inositol monomannoside <=> GDP + Phosphatidyl-myo-inositol dimannoside (R12040, EC 2.4.1.346). Catalysed by phosphatidyl-myo-inositol dimannoside synthase: C6W10_26760.
Menaquinone <=> Menaquinol. Menaquinone + H+ + NADH <=> Menaquinol + NAD+ (R02964, EC 1.6.5.2). Catalysed by NAD(P)H dehydrogenase (quinone): C6W10_16145; NAD(P)H dehydrogenase (quinone): C6W10_10110.
4-Hydroxybenzoate <=> 4-Hydroxybenzaldehyde. 4-Hydroxybenzaldehyde + NAD+ + H2O <=> 4-Hydroxybenzoate + NADH + H+ (R01293, EC 1.2.1.28). Catalysed by benzaldehyde dehydrogenase (NAD): C6W10_03090.
4-Hydroxybenzoate <=> 3,4-Dihydroxybenzoate. 4-Hydroxybenzoate + Oxygen + NADPH + H+ <=> 3,4-Dihydroxybenzoate + NADP+ + H2O (R01298, EC 1.14.13.2). Catalysed by p-hydroxybenzoate 3-monooxygenase: C6W10_03100.
2-Polyprenyl-6-methoxy-1,4-benzoquinone <=> 2-Polyprenyl-3-methyl-6-methoxy-1,4-benzoquinone. 2-Polyprenyl-6-methoxy-1,4-benzoquinone + S-Adenosyl-L-methionine <=> 2-Polyprenyl-3-methyl-6-methoxy-1,4-benzoquinone + S-Adenosyl-L-homocysteine (R08774). Catalysed by demethylmenaquinone methyltransferase / 2-methoxy-6-polyprenyl-1,4-benzoquinol methylase: C6W10_28555.
Links Ubiquinol and Ubiquinone. 2 Ubiquinol + Oxygen + 4 H+ <=> 2 Ubiquinone + 2 H2O + 4 H+ (R11325, EC 7.1.1.7). Catalysed by cytochrome bd ubiquinol oxidase subunit I: C6W10_00185; cytochrome bd ubiquinol oxidase subunit II: cydB (C6W10_00190).
meso-2,6-Diaminoheptanedioate <=> UDP-N-acetylmuramoyl-L-alanyl-gamma-D-glutamyl-meso-2,6-diaminopimelate. ATP + UDP-N-acetylmuramoyl-L-alanyl-D-glutamate + meso-2,6-Diaminoheptanedioate <=> ADP + Orthophosphate + UDP-N-acetylmuramoyl-L-alanyl-gamma-D-glutamyl-meso-2,6-diaminopimelate (R02788, EC 6.3.2.13). Catalysed by UDP-N-acetylmuramoyl-L-alanyl-D-glutamate--2,6-diaminopimelate ligase: C6W10_26195.
UDP-N-acetylmuramoyl-L-alanyl-gamma-D-glutamyl-meso-2,6-diaminopimelate <=> UDP-N-acetylmuramoyl-L-alanyl-D-glutamyl-6-carboxy-L-lysyl-D-alanyl-D-alanine. ATP + UDP-N-acetylmuramoyl-L-alanyl-gamma-D-glutamyl-meso-2,6-diaminopimelate + D-Alanyl-D-alanine <=> ADP + Orthophosphate + UDP-N-acetylmuramoyl-L-alanyl-D-glutamyl-6-carboxy-L-lysyl-D-alanyl-D-alanine (R04617, EC 6.3.2.10). Catalysed by UDP-N-acetylmuramoyl-tripeptide--D-alanyl-D-alanine ligase: C6W10_26190.
UDP-N-acetylmuramoyl-L-alanyl-D-glutamyl-6-carboxy-L-lysyl-D-alanyl-D-alanine <=> Undecaprenyl-diphospho-N-acetylmuramoyl-L-alanyl-D-glutamyl-meso-2,6-diaminopimeloyl-D-alanyl-D-alanine. UDP-N-acetylmuramoyl-L-alanyl-D-glutamyl-6-carboxy-L-lysyl-D-alanyl-D-alanine + di-trans,poly-cis-Undecaprenyl phosphate <=> UMP + Undecaprenyl-diphospho-N-acetylmuramoyl-L-alanyl-D-glutamyl-meso-2,6-diaminopimeloyl-D-alanyl-D-alanine (R05630, EC 2.7.8.13). Catalysed by phospho-N-acetylmuramoyl-pentapeptide-transferase: C6W10_26185.
Undecaprenyl-diphospho-N-acetylmuramoyl-L-alanyl-D-glutamyl-meso-2,6-diaminopimeloyl-D-alanyl-D-alanine <=> Undecaprenyl-diphospho-N-acetylmuramoyl-(N-acetylglucosamine)-L-alanyl-D-glutamyl-meso-2,6-diaminopimeloyl-D-alanyl-D-alanine. Undecaprenyl-diphospho-N-acetylmuramoyl-L-alanyl-D-glutamyl-meso-2,6-diaminopimeloyl-D-alanyl-D-alanine + UDP-N-acetyl-alpha-D-glucosamine <=> Undecaprenyl-diphospho-N-acetylmuramoyl-(N-acetylglucosamine)-L-alanyl-D-glutamyl-meso-2,6-diaminopimeloyl-D-alanyl-D-alanine + UDP (R05032, EC 2.4.1.227). Catalysed by UDP-N-acetylglucosamine--N-acetylmuramyl-(pentapeptide) pyrophosphoryl-undecaprenol N-acetylglucosamine transferase: murG (C6W10_26175).
Sucrose <=> D-Glucose + D-Fructose. Sucrose + H2O <=> D-Fructose + D-Glucose (R00801, EC 3.2.1.20). Catalysed by alpha-glucosidase: C6W10_09540, C6W10_09565, C6W10_22525, C6W10_31260.
UDP-glucose <=> alpha,alpha'-Trehalose 6-phosphate. UDP-glucose + alpha-D-Glucose 6-phosphate <=> UDP + alpha,alpha'-Trehalose 6-phosphate (R02737, EC 2.4.1.15). Catalysed by trehalose 6-phosphate synthase: C6W10_26690, C6W10_35385.
alpha,alpha'-Trehalose 6-phosphate <=> alpha,alpha-Trehalose. alpha,alpha'-Trehalose 6-phosphate + H2O <=> alpha,alpha-Trehalose + Orthophosphate (R02778, EC 3.1.3.12). Catalysed by trehalose 6-phosphate phosphatase: otsB (C6W10_09930).
Cellulose <=> Cellobiose. Cellulose + H2O <=> Cellulose + Cellobiose (R02886, EC 3.2.1.91). Catalysed by cellulose 1,4-beta-cellobiosidase: C6W10_02380, C6W10_22700, C6W10_23810, C6W10_30470.
Cellobiose <=> D-Glucose. Cellobiose + H2O <=> 2 D-Glucose (R00306, EC 3.2.1.21). Catalysed by beta-glucosidase: C6W10_15570, C6W10_25545, C6W10_25675, C6W10_32505, C6W10_35065; beta-glucosidase: C6W10_05785, C6W10_15520, C6W10_31560.
Cellulose <=> Cellodextrin. Cellulose + H2O <=> Cellulose + Cellodextrin (R11307, EC 3.2.1.4). Catalysed by endoglucanase: C6W10_11910, C6W10_15555, C6W10_16675, C6W10_16940, C6W10_25345, C6W10_26705, C6W10_32725, C6W10_32915.
Cellodextrin <=> Cellobiose. Cellodextrin + (n-2) H2O <=> (n-2) D-Glucose + Cellobiose (R02887, EC 3.2.1.21). Catalysed by beta-glucosidase: C6W10_15570, C6W10_25545, C6W10_25675, C6W10_32505, C6W10_35065; beta-glucosidase: C6W10_05785, C6W10_15520, C6W10_31560.
Cellodextrin <=> Cellobiose (R11308, EC 3.2.1.4, 3.2.1.91). Catalysed by endoglucanase: C6W10_11910, C6W10_15555, C6W10_16675, C6W10_16940, C6W10_25345, C6W10_26705, C6W10_32725, C6W10_32915; cellulose 1,4-beta-cellobiosidase: C6W10_02380, C6W10_22700, C6W10_23810, C6W10_30470.
beta-D-Glucoside <=> D-Glucose. beta-D-Glucoside + H2O <=> D-Glucose + ROH (R03527, EC 3.2.1.21). Catalysed by beta-glucosidase: C6W10_15570, C6W10_25545, C6W10_25675, C6W10_32505, C6W10_35065; beta-glucosidase: C6W10_05785, C6W10_15520, C6W10_31560.
D-Glucuronolactone <=> D-Glucarate. D-Glucuronolactone + NAD+ + 2 H2O <=> D-Glucarate + NADH + H+ (R02957, EC 1.2.1.3). Catalysed by aldehyde dehydrogenase (NAD+): C6W10_09700, C6W10_21140.
L-Xylulose <=> L-Xylulose 1-phosphate. ATP + L-Xylulose <=> ADP + L-Xylulose 1-phosphate (R01902, EC 2.7.1.5). Catalysed by rhamnulokinase: C6W10_15715.
L-Arabinose <=> L-Ribulose (R01761, EC 5.3.1.4). Catalysed by L-arabinose isomerase: C6W10_03695, C6W10_16890.
O-Succinyl-L-homoserine <=> 2-Oxobutanoate. O-Succinyl-L-homoserine + H2O <=> 2-Oxobutanoate + Succinate + Ammonia (R00999, EC 2.5.1.48). Catalysed by cystathionine gamma-synthase: C6W10_23520.
O-Succinyl-L-homoserine <=> L-Homocysteine. O-Succinyl-L-homoserine + Hydrogen sulfide <=> L-Homocysteine + Succinate (R01288, EC 2.5.1.48). Catalysed by cystathionine gamma-synthase: C6W10_23520.
Adenosyl cobyrinate hexaamide <=> Adenosyl cobinamide. Adenosyl cobyrinate hexaamide + (R)-1-Aminopropan-2-ol <=> Adenosyl cobinamide + H2O (R05226, EC 3.5.1.90). Catalysed by adenosylcobinamide hydrolase: C6W10_07100.
Indole-3-acetaldehyde <=> Indole-3-acetate. Indole-3-acetaldehyde + NAD+ + H2O <=> Indole-3-acetate + NADH + H+ (R02678, EC 1.2.1.3). Catalysed by aldehyde dehydrogenase (NAD+): C6W10_09700, C6W10_21140.
(Indol-3-yl)acetamide <=> Indole-3-acetate. (Indol-3-yl)acetamide + H2O <=> Indole-3-acetate + Ammonia (R03096, EC 3.5.1.4). Catalysed by amidase: C6W10_16285, C6W10_22560, C6W10_23515.
L-Formylkynurenine <=> Formylanthranilate. L-Formylkynurenine + H2O <=> Formylanthranilate + L-Alanine (R03936, EC 3.7.1.3). Catalysed by kynureninase: kynU.

Name of this pathway: Metabolic pathways - Plantactinospora sp. BB1
KEGG pathway plat01100
